One subsystem of EMBL GEMs Leuconostoc citreum KM20, a genome-scale metabolic model of Leuconostoc citreum KM20: 19 reactions and 19 genes.
The model file names no subsystems; reactions are grouped by the subsystem or pathway that their identifiers have in BiGG, VMH, KEGG or MetaCyc, so a group may be only a fragment of its pathway.

- L-Aspartate + GTP + IMP -> N6-(1,2-Dicarboxyethyl)-AMP + GDP + 2 H+ + Phosphate in the cytosol. Adenylosuccinate synthase (EC 6.3.4.4), encoded by WP_012305372.1.
- N6-(1,2-Dicarboxyethyl)-AMP <-> AMP + Fumarate in the cytosol. Adenylsuccinate lyase (EC 4.3.2.2), encoded by purB [WP_004908177_1].
- (S)-2-[5-Amino-1-(5-phospho-D-ribosyl)imidazole-4-carboxamido]succinate <-> 5-Amino-1-(5-Phospho-D-ribosyl)imidazole-4-carboxamide + Fumarate in the cytosol. Adenylosuccinate lyase (EC 4.3.2.2), encoded by purB [WP_004908177_1].
- 10-Formyltetrahydrofolate + 5-Amino-1-(5-Phospho-D-ribosyl)imidazole-4-carboxamide <-> 5-Formamido-1-(5-phospho-D-ribosyl)imidazole-4-carboxamide + 5,6,7,8-Tetrahydrofolate in the cytosol. Phosphoribosylaminoimidazolecarboxamide formyltransferase (EC 2.1.2.3), encoded by WP_004908170.1.
- 10-Formyltetrahydrofolate + N1-(5-Phospho-D-ribosyl)glycinamide <-> N2-Formyl-N1-(5-phospho-D-ribosyl)glycinamide + H+ + 5,6,7,8-Tetrahydrofolate in the cytosol. Phosphoribosylglycinamide formyltransferase (EC 2.1.2.2), encoded by WP_004908168.1.
- ATP + N2-Formyl-N1-(5-phospho-D-ribosyl)glycinamide + L-Glutamine + H2O -> ADP + 2-(Formamido)-N1-(5-phospho-D-ribosyl)acetamidine + L-Glutamate + H+ + Phosphate in the cytosol. Phosphoribosylformylglycinamidine synthase (EC 6.3.5.3), encoded by WP_004903524.1.
- ATP + 2-(Formamido)-N1-(5-phospho-D-ribosyl)acetamidine -> ADP + 5-amino-1-(5-phospho-D-ribosyl)imidazole + 2 H+ + Phosphate in the cytosol. Phosphoribosylaminoimidazole synthase (EC 6.3.3.1), encoded by WP_004908166.1.
- L-Aspartate + Carbamoyl phosphate -> N-Carbamoyl-L-aspartate + H+ + Phosphate in the cytosol. Aspartate carbamoyltransferase (EC 2.1.3.2), encoded by WP_004907564.1.
- (S)-Dihydroorotate + H2O <-> N-Carbamoyl-L-aspartate + H+ in the cytosol. Dihydroorotase (EC 3.5.2.3), encoded by WP_004904620.1.
- ATP + L-Glutamine + H2O + UTP -> ADP + CTP + L-Glutamate + 2 H+ + Phosphate in the cytosol. CTP synthase (glutamine) (EC 6.3.4.2), encoded by FGL72_RS01210 [WP_004909163_1].
- (S)-Dihydroorotate + O2 -> Hydrogen peroxide + Orotate in the cytosol. Dihydoorotic acid dehydrogenase  irreversible (EC 1.3.99.11), no gene assigned.
- Orotidine 5'-phosphate + Diphosphate <-> Orotate + 5-Phospho-alpha-D-ribose 1-diphosphate in the cytosol. Orotate phosphoribosyltransferase (EC 2.4.2.10), encoded by pyrE [WP_012305265_1].
- L-Glutamine + H2O + 5-Phospho-alpha-D-ribose 1-diphosphate -> L-Glutamate + Diphosphate + 5-Phospho-beta-D-ribosylamine in the cytosol. Glutamine phosphoribosyldiphosphate amidotransferase (EC 2.4.2.14), encoded by WP_004908164.1.
- ATP + Glycine + 5-Phospho-beta-D-ribosylamine <-> ADP + N1-(5-Phospho-D-ribosyl)glycinamide + H+ + Phosphate in the cytosol. Phosphoribosylglycinamide synthase (EC 6.3.4.13), encoded by WP_004908173.1.
- H2O + IMP + NAD+ -> H+ + NADH + Xanthosine 5'-phosphate in the cytosol. IMP dehydrogenase (EC 1.1.1.205), encoded by FGL72_RS07825 [WP_004899628_1] or FGL72_RS05450 [WP_004904205_1] or WP_004908133.1.
- ATP + L-Glutamine + H2O + Xanthosine 5'-phosphate -> AMP + L-Glutamate + GMP + 2 H+ + Diphosphate in the cytosol. GMP synthase (EC 6.3.5.2), encoded by guaA [WP_004908136_1].
- DATP + GMP <-> DADP + GDP in the cytosol. Guanylate kinase  GMPdATP (EC 2.7.4.8), encoded by gmk [WP_012305066_1].
- H+ + Orotidine 5'-phosphate -> CO2 + UMP in the cytosol. Orotidine-5'-phosphate decarboxylase (EC 4.1.1.23), encoded by WP_004900729.1.
- 5-amino-1-(5-phospho-D-ribosyl)imidazole-4-carboxylate + L-Aspartate + ATP -> (S)-2-[5-Amino-1-(5-phospho-D-ribosyl)imidazole-4-carboxamido]succinate + ADP + H+ + Phosphate in the cytosol. Phosphoribosylaminoimidazolesuccinocarboxamide synthase (EC 6.3.2.6), encoded by WP_004904176.1.

Genes: purB, WP_012305372.1, WP_004908170.1, WP_004907564.1, FGL72_RS01210, WP_004904620.1, WP_004908168.1, gmk, WP_004908164.1, guaA, FGL72_RS07825, FGL72_RS05450, WP_004908133.1, WP_004900729.1, pyrE, WP_004908173.1, WP_004908166.1, WP_004904176.1, WP_004903524.1

Subsystem: Purine and Pyrimidine Biosynthesis